One subsystem of GCA_025147485.1 (dienerlab/2026_strain_course), a genome-scale metabolic model of an organism or community that the file does not name: 100 reactions and 10 genes.

reaction | equation | compartment | EC | gene rule | PMID
Butanoate:CoA ligase (AMP-forming) | ATP + CoA + Butyrate → H+ + AMP + PPi + Butyryl-CoA | cytosol | 6.2.1.2, 6.2.1.3 | CP102263_1_461 or CP102263_1_597 or CP102263_1_758 | -
Palmitate:CoA ligase (AMP-forming) | ATP + CoA + Palmitate → H+ + AMP + PPi + Palmitoyl-CoA | cytosol | 6.2.1.2, 6.2.1.3 | CP102263_1_461 or CP102263_1_597 or CP102263_1_758 | -
FACOAL140(ISO) | ATP + CoA + fa1 → AMP + PPi + fa1coa | cytosol | 6.2.1.2, 6.2.1.3 | CP102263_1_461 or CP102263_1_597 or CP102263_1_758 | -
FACOAL150(anteiso) | ATP + CoA + fa4 → AMP + PPi + fa4coa | cytosol | 6.2.1.2, 6.2.1.3 | CP102263_1_461 or CP102263_1_597 or CP102263_1_758 | -
FACOAL150(ISO) | ATP + CoA + fa3 → AMP + PPi + fa3coa | cytosol | 6.2.1.2, 6.2.1.3 | CP102263_1_461 or CP102263_1_597 or CP102263_1_758 | -
FACOAL160(ISO) | ATP + CoA + fa6 → AMP + PPi + fa6coa | cytosol | 6.2.1.2, 6.2.1.3 | CP102263_1_461 or CP102263_1_597 or CP102263_1_758 | -
FACOAL170(anteiso) | ATP + CoA + fa12 → AMP + PPi + fa12coa | cytosol | 6.2.1.2, 6.2.1.3 | CP102263_1_461 or CP102263_1_597 or CP102263_1_758 | -
FACOAL170(ISO) | ATP + CoA + fa11 → AMP + PPi + fa11coa | cytosol | 6.2.1.2, 6.2.1.3 | CP102263_1_461 or CP102263_1_597 or CP102263_1_758 | -
(3R)-3-Hydroxybutanoyl-[acyl-carrier-protein] hydro-lyase | (R)-3-Hydroxybutanoyl-[acyl-carrier protein] → H2O + But-2-enoyl-[acyl-carrier protein] | cytosol | 4.2.1.59 | CP102263_1_1678 | -
3-hydroxyacyl-[acyl-carrier-protein] dehydratase (n-C4:0) | (R)-3-Hydroxyacyl-[acyl-carrier protein] ⇌ H2O + But-2-enoyl-[acyl-carrier protein] | cytosol | 4.2.1.59 | CP102263_1_1678 | -
(3R)-3-Hydroxybutanoyl-[acyl-carrier-protein] hydro-lyase | D-3-Hydroxyhexanoyl-[acp] ⇌ H2O + (2E)-Hexenoyl-[acp] | cytosol | 2.3.1.85, 2.3.1.86 | CP102263_1_1678 or CP102263_1_461 or CP102263_1_597 or CP102263_1_758 | -
(3R)-3-Hydroxypalmitoyl-[acyl-carrier-protein] hydro-lyase | R-3-hydroxypalmitoyl-acyl-carrierprotein- ⇌ H2O + (2E)-Hexadecenoyl-[acp] | cytosol | 2.3.1.85, 2.3.1.86 | CP102263_1_1678 or CP102263_1_461 or CP102263_1_597 or CP102263_1_758 | -
(3R)-3-Hydroxybutanoyl-[acyl-carrier-protein] hydro-lyase | (R)-3-Hydroxyoctanoyl-[acyl-carrier protein] → H2O + (2E)-Octenoyl-[acp] | cytosol | 2.3.1.85, 2.3.1.86 | CP102263_1_1678 or CP102263_1_461 or CP102263_1_597 or CP102263_1_758 | -
(3R)-3-Hydroxypalmitoyl-[acyl-carrier-protein] hydro-lyase | HMA ⇌ H2O + (2E)-Tetradecenoyl-[acp] | cytosol | 2.3.1.85, 2.3.1.86 | CP102263_1_1678 or CP102263_1_461 or CP102263_1_597 or CP102263_1_758 | -
(3R)-3-Hydroxypalmitoyl-[acyl-carrier-protein]:NADP+ oxidoreductase | NADP + R-3-hydroxypalmitoyl-acyl-carrierprotein- ⇌ H+ + NADPH + 3-oxohexadecanoyl-acp | cytosol | 2.3.1.85, 2.3.1.86 | CP102263_1_1334 or CP102263_1_461 or CP102263_1_597 or CP102263_1_758 | -
(3R)-3-Hydroxyhexanoyl-[acyl-carrier-protein]:NADP+ oxidoreductase | NADP + D-3-Hydroxyhexanoyl-[acp] ⇌ H+ + NADPH + 3-Oxohexanoyl-[acp] | cytosol | 2.3.1.85, 2.3.1.86 | CP102263_1_1334 or CP102263_1_461 or CP102263_1_597 or CP102263_1_758 | -
(3R)-3-Hydroxybutanoyl-[acyl-carrier protein]:NADP+ oxidoreductase | NADP + (R)-3-Hydroxybutanoyl-[acyl-carrier protein] ⇌ H+ + NADPH + Acetoacetyl-ACP | cytosol | 2.3.1.85, 2.3.1.86 | CP102263_1_1334 or CP102263_1_461 or CP102263_1_597 or CP102263_1_758 | -
(3R)-3-Hydroxydodecanoyl-[acyl-carrier-protein]:NADP+ oxidoreductase | NADP + D-3-Hydroxydodecanoyl-[acp] ⇌ H+ + NADPH + 3-oxododecanoyl-acp | cytosol | 2.3.1.85, 2.3.1.86 | CP102263_1_1334 or CP102263_1_461 or CP102263_1_597 or CP102263_1_758 | -
(3R)-3-Hydroxyoctanoyl-[acyl-carrier-protein]:NADP+ oxidoreductase | NADP + (R)-3-Hydroxyoctanoyl-[acyl-carrier protein] ⇌ H+ + NADPH + 3-oxooctanoyl-acp | cytosol | 2.3.1.85, 2.3.1.86 | CP102263_1_1334 or CP102263_1_461 or CP102263_1_597 or CP102263_1_758 | -
(3R)-3-Hydroxytetradecanoyl-[acyl-carrier-protein]:NADP+ oxidoreductase | NADP + HMA ⇌ H+ + NADPH + 3-oxotetradecanoyl-acp | cytosol | 2.3.1.85, 2.3.1.86 | CP102263_1_1334 or CP102263_1_461 or CP102263_1_597 or CP102263_1_758 | -
Octanoyl-[acyl-carrier protein]:malonyl-[acyl-carrier-protein] C-acyltransferase (decarboxylating) | H+ + Octanoyl-ACP + Malonyl-acyl-carrierprotein- → CO2 + 3-oxodecanoyl-acp + ACP | cytosol | 2.3.1.85, 2.3.1.86 | CP102263_1_1117 or CP102263_1_3416 or CP102263_1_368 or CP102263_1_461 or CP102263_1_597 or CP102263_1_758 | -
(3R)-3-Hydroxydecanoyl-[acyl-carrier-protein]:NADP+ oxidoreductase | H+ + NADPH + 3-oxodecanoyl-acp → NADP + (R)-3-Hydroxydecanoyl-[acyl-carrier protein] | cytosol | 2.3.1.85, 2.3.1.86 | CP102263_1_1334 or CP102263_1_461 or CP102263_1_597 or CP102263_1_758 | -
(3R)-3-Hydroxybutanoyl-[acyl-carrier-protein] hydro-lyase | (R)-3-Hydroxydecanoyl-[acyl-carrier protein] ⇌ H2O + (2E)-Decenoyl-[acp] | cytosol | 2.3.1.85, 2.3.1.86 | CP102263_1_1678 or CP102263_1_461 or CP102263_1_597 or CP102263_1_758 | -
Tetradecanoyl-[acyl-carrier protein]:malonyl-[acyl-carrier-protein] C-acyltransferase (decarboxylating) | H+ + Myristoyl-ACP + Malonyl-acyl-carrierprotein- → CO2 + 3-oxohexadecanoyl-acp + ACP | cytosol | 2.3.1.85, 2.3.1.86 | CP102263_1_1117 or CP102263_1_3416 or CP102263_1_368 or CP102263_1_461 or CP102263_1_597 or CP102263_1_758 | -
dodecanoyl-[acyl-carrier-protein]:malonyl-[acyl-carrier-protein] C-acyltransferase (decarboxylating) | H+ + Dodecanoyl-ACP + Malonyl-acyl-carrierprotein- → CO2 + 3-oxotetradecanoyl-acp + ACP | cytosol | 2.3.1.85, 2.3.1.86 | CP102263_1_1117 or CP102263_1_3416 or CP102263_1_368 or CP102263_1_461 or CP102263_1_597 or CP102263_1_758 | -
butyryl-[acyl-carrier protein]:malonyl-[acyl-carrier-protein] C-acyltransferase (decarboxylating) | H+ + Butyryl-ACP + Malonyl-acyl-carrierprotein- → CO2 + 3-Oxohexanoyl-[acp] + ACP | cytosol | 2.3.1.85, 2.3.1.86 | CP102263_1_1117 or CP102263_1_3416 or CP102263_1_368 or CP102263_1_461 or CP102263_1_597 or CP102263_1_758 | -
Acyl-[acyl-carrier-protein]:malonyl-[acyl-carrier-protein] C-acyltransferase (decarboxylating) | H+ + Malonyl-acyl-carrierprotein- + Acetyl-ACP → CO2 + Acetoacetyl-ACP + ACP | cytosol | 2.3.1.85, 2.3.1.86 | CP102263_1_1117 or CP102263_1_3416 or CP102263_1_368 or CP102263_1_461 or CP102263_1_597 or CP102263_1_758 | -
Decanoyl-[acyl-carrier protein]:malonyl-[acyl-carrier-protein] C-acyltransferase (decarboxylating) | H+ + Decanoyl-ACP + Malonyl-acyl-carrierprotein- → CO2 + 3-oxododecanoyl-acp + ACP | cytosol | 2.3.1.85, 2.3.1.86 | CP102263_1_1117 or CP102263_1_3416 or CP102263_1_368 or CP102263_1_461 or CP102263_1_597 or CP102263_1_758 | -
hexanoyl-[acyl-carrier protein]:malonyl-[acyl-carrier-protein] C-acyltransferase (decarboxylating) | H+ + Hexanoyl-ACP + Malonyl-acyl-carrierprotein- → CO2 + 3-oxooctanoyl-acp + ACP | cytosol | 2.3.1.85, 2.3.1.86 | CP102263_1_1117 or CP102263_1_3416 or CP102263_1_368 or CP102263_1_461 or CP102263_1_597 or CP102263_1_758 | -
4-methyl-3-oxo-hexanoyl-ACP:NADP+ oxidoreductase | H+ + NADPH + 4-methyl-3-oxo-hexanoyl-ACP ⇌ NADP + 4-methyl-3-hydroxy-hexanoyl-ACP | cytosol | 1.1.1.100 | CP102263_1_1334 | -
6-methyl-3-oxo-octanoyl-ACP:NADP+ oxidoreductase | H+ + NADPH + 6-methyl-3-oxo-octanoyl-ACP ⇌ NADP + 6-methyl-3-hydroxy-octanoyl-ACP | cytosol | 1.1.1.100 | CP102263_1_1334 | -
8-methyl-3-oxo-decanoyl-ACP:NADP+ oxidoreductase | H+ + NADPH + 8-methyl-3-oxo-decanoyl-ACP ⇌ NADP + 8-methyl-3-hydroxy-decanoyl-ACP | cytosol | 1.1.1.100 | CP102263_1_1334 | -
10-methyl-3-oxo-dodecanoyl-ACP:NADP+ oxidoreductase | H+ + NADPH + 10-methyl-3-oxo-dodecanoyl-ACP ⇌ NADP + 10-methyl-3-hydroxy-dodecanoyl-ACP | cytosol | 1.1.1.100 | CP102263_1_1334 | -
12-methyl-3-oxo-tetra-decanoyl-ACP:NADP+ oxidoreductase | H+ + NADPH + 12-methyl-3-oxo-tetra-decanoyl-ACP ⇌ NADP + 12-methyl-3-hydroxy-tetra-decanoyl-ACP | cytosol | 1.1.1.100 | CP102263_1_1334 | -
14-methyl-3-oxo-hexa-decanoyl-ACP:NADP+ oxidoreductase | H+ + NADPH + 14-methyl-3-oxo-hexa-decanoyl-ACP ⇌ NADP + 14-methyl-3-hydroxy-hexa-decanoyl-ACP | cytosol | 1.1.1.100 | CP102263_1_1334 | -
5-methyl-3-oxo-hexanoyl-ACP:NADP+ oxidoreductase | H+ + NADPH + 5-methyl-3-oxo-hexanoyl-ACP ⇌ NADP + 5-methyl-3-hydroxy-hexanoyl-ACP | cytosol | 1.1.1.100 | CP102263_1_1334 | -
7-methyl-3-oxo-octanoyl-ACP:NADP+ oxidoreductase | H+ + NADPH + 7-methyl-3-oxo-octanoyl-ACP ⇌ NADP + 7-methyl-3-hydroxy-octanoyl-ACP | cytosol | 1.1.1.100 | CP102263_1_1334 | -
9-methyl-3-oxo-decanoyl-ACP:NADP+ oxidoreductase | H+ + NADPH + 9-methyl-3-oxo-decanoyl-ACP ⇌ NADP + 9-methyl-3-hydroxy-decanoyl-ACP | cytosol | 1.1.1.100 | CP102263_1_1334 | -
11-methyl-3-oxo-dodecanoyl-ACP:NADP+ oxidoreductase | H+ + NADPH + 11-methyl-3-oxo-dodecanoyl-ACP ⇌ NADP + 11-methyl-3-hydroxy-dodecanoyl-ACP | cytosol | 1.1.1.100 | CP102263_1_1334 | -
13-methyl-3-oxo-tetra-decanoyl-ACP:NADP+ oxidoreductase | H+ + NADPH + 13-methyl-3-oxo-tetra-decanoyl-ACP ⇌ NADP + 13-methyl-3-hydroxy-tetra-decanoyl-ACP | cytosol | 1.1.1.100 | CP102263_1_1334 | -
15-methyl-3-oxo-hexa-decanoyl-ACP:NADP+ oxidoreductase | H+ + NADPH + 15-methyl-3-oxo-hexa-decanoyl-ACP ⇌ NADP + 15-methyl-3-hydroxy-hexa-decanoyl-ACP | cytosol | 1.1.1.100 | CP102263_1_1334 | -
4-methyl-3-oxo-pentanoyl-ACP:NADP+ oxidoreductase | H+ + NADPH + 4-methyl-3-oxo-pentanoyl-ACP ⇌ NADP + 4-methyl-3-hydroxy-pentanoyl-ACP | cytosol | 1.1.1.100 | CP102263_1_1334 | -
6-methyl-3-oxo-heptanoyl-ACP:NADP+ oxidoreductase | H+ + NADPH + 6-methyl-3-oxo-heptanoyl-ACP ⇌ NADP + 6-methyl-3-hydroxy-heptanoyl-ACP | cytosol | 1.1.1.100 | CP102263_1_1334 | -
8-methyl-3-oxo-nonanoyl-ACP:NADP+ oxidoreductase | H+ + NADPH + 8-methyl-3-oxo-nonanoyl-ACP ⇌ NADP + 8-methyl-3-hydroxy-nonanoyl-ACP | cytosol | 1.1.1.100 | CP102263_1_1334 | -
10-methyl-3-oxo-undecanoyl-ACP:NADP+ oxidoreductase | H+ + NADPH + 10-methyl-3-oxo-undecanoyl-ACP ⇌ NADP + 10-methyl-3-hydroxy-undecanoyl-ACP | cytosol | 1.1.1.100 | CP102263_1_1334 | -
12-methyl-3-oxo-tridecanoyl-ACP:NADP+ oxidoreductase | H+ + NADPH + 12-methyl-3-oxo-tridecanoyl-ACP ⇌ NADP + 12-methyl-3-hydroxy-tridecanoyl-ACP | cytosol | 1.1.1.100 | CP102263_1_1334 | -
14-methyl-3-oxo-pentadecanoyl-ACP:NADP+ oxidoreductase | H+ + NADPH + 14-methyl-3-oxo-pentadecanoyl-ACP ⇌ NADP + 14-methyl-3-hydroxy-pentadecanoyl-ACP | cytosol | 1.1.1.100 | CP102263_1_1334 | -
3-Hydroxyoctodecanoyl-ACP:NADP+ oxidoreductase | H+ + NADPH + 3-Oxooctodecanoyl-ACP ⇌ NADP + 3-Hydroxyoctodecanoyl-ACP | cytosol | 1.1.1.100 | CP102263_1_1334 | -
Dodecanoyl-[acyl-carrier-protein] hydrolase | H2O + Dodecanoyl-ACP → H+ + ACP + ddca | cytosol | 3.1.2.21 | CP102263_1_1448 or CP102263_1_3576 | -
acyl-coenzyme A ligase | ATP + CoA + ddca → H+ + AMP + PPi + Lauroyl-CoA | cytosol | 6.2.1.2, 6.2.1.3 | CP102263_1_461 or CP102263_1_597 or CP102263_1_758 | -
(3R)-3-Hydroxypalmitoyl-[acyl-carrier protein] hydro-lyase | R-3-hydroxypalmitoyl-acyl-carrierprotein- ⇌ H2O + 2-Hexadecenoyl-[acyl-carrier protein] | cytosol | 4.2.1.59 | CP102263_1_1678 | -
3-oxoacyl-[acyl-carrier-protein] synthase (n-C12:1) | H+ + Malonyl-acyl-carrierprotein- + cis-dec-3-enoyl-[acyl-carrier protein] → CO2 + ACP + 3-oxo-cis-dodec-5-enoyl-[acyl-carrier protein] | cytosol | 2.3.1.179, 2.3.1.41 | CP102263_1_1117 | -
3-oxoacyl-[acyl-carrier-protein] reductase (n-C12:1) | H+ + NADPH + 3-oxo-cis-dodec-5-enoyl-[acyl-carrier protein] ⇌ NADP + (R)-3-hydroxy-cis-dodec-5-enoyl-[acyl-carrier protein] | cytosol | 1.1.1.100 | CP102263_1_1334 | -
3-hydroxyacyl-[acyl-carrier-protein] dehydratase (n-C12:1) | (R)-3-hydroxy-cis-dodec-5-enoyl-[acyl-carrier protein] → H2O + trans-3-cis-5-dodecenoyl-[acyl-carrier protein] | cytosol | 4.2.1.59 | CP102263_1_1678 | -
3-oxoacyl-[acyl-carrier-protein] synthase (n-C14:1) | H+ + Malonyl-acyl-carrierprotein- + cis-dodec-5-enoyl-[acyl-carrier protein] → CO2 + ACP + 3-oxo-cis-myristol-7-eoyl-[acyl-carrier protein] | cytosol | 2.3.1.179, 2.3.1.41 | CP102263_1_1117 | -
3-oxoacyl-[acyl-carrier-protein] reductase (n-C14:1) | H+ + NADPH + 3-oxo-cis-myristol-7-eoyl-[acyl-carrier protein] ⇌ NADP + (R)-3-hydroxy-cis-myristol-7-eoyl-[acyl-carrier protein] | cytosol | 1.1.1.100 | CP102263_1_1334 | -
3-hydroxyacyl-[acyl-carrier-protein] dehydratase (n-C14:1) | (R)-3-hydroxy-cis-myristol-7-eoyl-[acyl-carrier protein] → H2O + trans-3-cis-7-myristoleoyl-[acyl-carrier protein] | cytosol | 4.2.1.59 | CP102263_1_1678 | -
3-oxoacyl-[acyl-carrier-protein] synthase (n-C16:1) | H+ + Malonyl-acyl-carrierprotein- + Tetradecenoyl-ACP → CO2 + ACP + 3-oxo-cis-palm-9-eoyl-[acyl-carrier protein] | cytosol | 2.3.1.179, 2.3.1.41 | CP102263_1_1117 | -
3-oxoacyl-[acyl-carrier-protein] reductase (n-C16:1) | H+ + NADPH + 3-oxo-cis-palm-9-eoyl-[acyl-carrier protein] ⇌ NADP + (R)-3-hydroxy-cis-palm-9-eoyl-[acyl-carrier protein] | cytosol | 1.1.1.100 | CP102263_1_1334 | -
3-hydroxyacyl-[acyl-carrier-protein] dehydratase (n-C16:1) | (R)-3-hydroxy-cis-palm-9-eoyl-[acyl-carrier protein] → H2O + trans-3-cis-9-palmitoleoyl-[acyl-carrier protein] | cytosol | 4.2.1.59 | CP102263_1_1678 | -
3-oxoacyl-[acyl-carrier-protein] synthase (n-C18:0) | H+ + Malonyl-acyl-carrierprotein- + Palmitoyl-ACP → CO2 + ACP + 3-Oxooctadecanoyl-[acyl-carrier protein] | cytosol | 2.3.1.179, 2.3.1.41 | CP102263_1_1117 | -
3-oxoacyl-[acyl-carrier-protein] reductase (n-C18:0) | H+ + NADPH + 3-Oxooctadecanoyl-[acyl-carrier protein] ⇌ NADP + R-3-Hydroxyoctadecanoyl-acyl-carrierprotein- | cytosol | 1.1.1.100 | CP102263_1_1334 | -
3-hydroxyacyl-[acyl-carrier-protein] dehydratase (n-C18:0) | R-3-Hydroxyoctadecanoyl-acyl-carrierprotein- → H2O + trans-octadec-2-enoyl-[acyl-carrier protein] | cytosol | 4.2.1.59 | CP102263_1_1678 | -
3-oxoacyl-[acyl-carrier-protein] synthase (n-C18:1) | H+ + Malonyl-acyl-carrierprotein- + Hexadecenoyl-ACP → CO2 + ACP + 3-oxo-cis-vacc-11-enoyl-[acyl-carrier protein] | cytosol | 2.3.1.179, 2.3.1.41 | CP102263_1_1117 | -
3-oxoacyl-[acyl-carrier-protein] reductase (n-C18:1) | H+ + NADPH + 3-oxo-cis-vacc-11-enoyl-[acyl-carrier protein] ⇌ NADP + (R)-3-hydroxy-cis-vacc-11-enoyl-[acyl-carrier protein] | cytosol | 1.1.1.100 | CP102263_1_1334 | -
3-hydroxyacyl-[acyl-carrier-protein] dehydratase (n-C18:1) | (R)-3-hydroxy-cis-vacc-11-enoyl-[acyl-carrier protein] → H2O + trans-3-cis-11-vacceoyl-[acyl-carrier protein] | cytosol | 4.2.1.59 | CP102263_1_1678 | -
fatty-acyl-ACP hydrolase | H2O + Decanoyl-ACP → H+ + ACP + Decanoate | cytosol | 3.1.2.14 | - | -
fatty-acid--CoA ligase (decanoate), peroxisomal | ATP + CoA + Decanoate → H+ + AMP + PPi + Decanoyl-CoA | cytosol | 6.2.1.2, 6.2.1.3 | CP102263_1_461 or CP102263_1_597 or CP102263_1_758 | -
fatty-acyl-ACP hydrolase | H2O + Myristoyl-ACP → H+ + ACP + Myristic acid | cytosol | 3.1.2.14 | - | -
acyl-coenzyme A ligase | ATP + CoA + Myristic acid → H+ + AMP + PPi + Myristoyl-CoA | cytosol | 6.2.1.2, 6.2.1.3 | CP102263_1_461 or CP102263_1_597 or CP102263_1_758 | -
fatty-acyl-ACP hydrolase | H2O + Octanoyl-ACP → H+ + ACP + octanoate | cytosol | 3.1.2.14 | - | -
octanoyl-CoA ligase | ATP + CoA + octanoate → H+ + AMP + PPi + Octanoyl-CoA | cytosol | 6.2.1.2, 6.2.1.3 | CP102263_1_461 or CP102263_1_597 or CP102263_1_758 | -
fatty-acid-CoA ligase (decanoate transport via vectoral Co-A coupling) | ATP [cytosol] + CoA [cytosol] + H+ [extracellular space] + Decanoate [extracellular space] → 2 H+ [cytosol] + AMP [cytosol] + PPi [cytosol] + Decanoyl-CoA [cytosol] | several | 6.2.1.2, 6.2.1.3 | CP102263_1_461 or CP102263_1_597 or CP102263_1_758 | -
fatty-acid-CoA ligase (dodecanoate transport via vectoral Co-A coupling) | ATP [cytosol] + CoA [cytosol] + H+ [extracellular space] + ddca [extracellular space] → 2 H+ [cytosol] + AMP [cytosol] + PPi [cytosol] + Lauroyl-CoA [cytosol] | several | 6.2.1.2, 6.2.1.3 | CP102263_1_461 or CP102263_1_597 or CP102263_1_758 | -
fatty-acid-CoA ligase (tetradecanoate transport via vectoral Co-A coupling) | ATP [cytosol] + CoA [cytosol] + H+ [extracellular space] + Myristic acid [extracellular space] → 2 H+ [cytosol] + AMP [cytosol] + PPi [cytosol] + Myristoyl-CoA [cytosol] | several | 6.2.1.2, 6.2.1.3 | CP102263_1_461 or CP102263_1_597 or CP102263_1_758 | -
fatty-acid-CoA ligase (tetradecenoate transport via vectoral Co-A coupling) | ATP [cytosol] + CoA [cytosol] + H+ [extracellular space] + tetradecenoate [extracellular space] → H+ [cytosol] + AMP [cytosol] + PPi [cytosol] + Tetradecenoyl-CoA [cytosol] | several | 6.2.1.2, 6.2.1.3 | CP102263_1_461 or CP102263_1_597 or CP102263_1_758 | -
fatty-acid-CoA ligase (hexadecanoate transport via vectoral Co-A coupling) | ATP [cytosol] + CoA [cytosol] + H+ [extracellular space] + Palmitate [extracellular space] → 2 H+ [cytosol] + AMP [cytosol] + PPi [cytosol] + Palmitoyl-CoA [cytosol] | several | 6.2.1.2, 6.2.1.3 | CP102263_1_461 or CP102263_1_597 or CP102263_1_758 | -
fatty-acid-CoA ligase (hexadecenoate transport via vectoral Co-A coupling) | ATP [cytosol] + CoA [cytosol] + H+ [extracellular space] + hexadecenoate [extracellular space] → H+ [cytosol] + AMP [cytosol] + PPi [cytosol] + Hexadecenoyl-CoA [cytosol] | several | 6.2.1.2, 6.2.1.3 | CP102263_1_461 or CP102263_1_597 or CP102263_1_758 | -
fatty-acid-CoA ligase (octadecanoate transport via vectoral Co-A coupling) | ATP [cytosol] + CoA [cytosol] + H+ [extracellular space] + ocdca [extracellular space] → 2 H+ [cytosol] + AMP [cytosol] + PPi [cytosol] + strcoa [cytosol] | several | 6.2.1.2, 6.2.1.3 | CP102263_1_461 or CP102263_1_597 or CP102263_1_758 | -
fatty-acid-CoA ligase (octadecenoate transport via vectoral Co-A coupling) | ATP [cytosol] + CoA [cytosol] + H+ [extracellular space] + octadecenoate [extracellular space] → H+ [cytosol] + AMP [cytosol] + PPi [cytosol] + Octadecenoyl-CoA [cytosol] | several | 6.2.1.2, 6.2.1.3 | CP102263_1_461 or CP102263_1_597 or CP102263_1_758 | -
fatty-acid-CoA ligase (hexanoate transport via vectoral Co-A coupling) | ATP [cytosol] + CoA [cytosol] + H+ [extracellular space] + Hexanoate [extracellular space] → 2 H+ [cytosol] + AMP [cytosol] + PPi [cytosol] + Hexanoyl-CoA [cytosol] | several | 6.2.1.2, 6.2.1.3 | CP102263_1_461 or CP102263_1_597 or CP102263_1_758 | -
fatty-acid-CoA ligase (octanoate transport via vectoral Co-A coupling) | ATP [cytosol] + CoA [cytosol] + H+ [extracellular space] + octanoate [extracellular space] → 2 H+ [cytosol] + AMP [cytosol] + PPi [cytosol] + Octanoyl-CoA [cytosol] | several | 6.2.1.2, 6.2.1.3 | CP102263_1_461 or CP102263_1_597 or CP102263_1_758 | -
fatty-acid--CoA ligase (octadecynoate) | ATP + CoA + octadecynoate → AMP + PPi + Octadecynoyl-CoA | cytosol | 6.2.1.2, 6.2.1.3 | CP102263_1_461 or CP102263_1_597 or CP102263_1_758 | -
fatty-acyl-ACP hydrolase | H2O + Octadecanoyl-ACP → H+ + ACP + ocdca | cytosol | 3.1.2.14 | - | -
acyl-coenzyme A ligase | ATP + CoA + ocdca → H+ + AMP + PPi + strcoa | cytosol | 6.2.1.2, 6.2.1.3 | CP102263_1_461 or CP102263_1_597 or CP102263_1_758 | -
fatty-acid--CoA ligase (Iso-C16:1) | ATP + CoA + Fatty acid (Iso-C16:1) ⇌ H+ + AMP + PPi + Iso-C16:1 CoA | cytosol | 6.2.1.2, 6.2.1.3 | CP102263_1_461 or CP102263_1_597 or CP102263_1_758 | -
fatty-acid--CoA ligase (anteiso-C17:1) | ATP + CoA + Fatty acid (Anteiso-C17:1) ⇌ H+ + AMP + PPi + Anteiso-C17:1 CoA | cytosol | 6.2.1.2, 6.2.1.3 | CP102263_1_461 or CP102263_1_597 or CP102263_1_758 | -
fatty-acid--CoA ligase (Iso-C17:1) | ATP + CoA + Fatty acid (Iso-C17:1) ⇌ H+ + AMP + PPi + Iso-C17:1 CoA | cytosol | 6.2.1.2, 6.2.1.3 | CP102263_1_461 or CP102263_1_597 or CP102263_1_758 | -
fatty-acid--CoA ligase (Iso-C14:0) | ATP + CoA + fa1 → AMP + PPi + Iso-C14:0 CoA | cytosol | 6.2.1.2, 6.2.1.3 | CP102263_1_461 or CP102263_1_597 or CP102263_1_758 | -
fatty-acid--CoA ligase (anteiso-C15:0) | ATP + CoA + fa4 → AMP + PPi + Anteiso-C15:0 CoA | cytosol | 6.2.1.2, 6.2.1.3 | CP102263_1_461 or CP102263_1_597 or CP102263_1_758 | -
fatty-acid--CoA ligase (Iso-C15:0) | ATP + CoA + fa3 → AMP + PPi + Iso-C15:0 CoA | cytosol | 6.2.1.2, 6.2.1.3 | CP102263_1_461 or CP102263_1_597 or CP102263_1_758 | -
fatty-acid--CoA ligase (Iso-C16:0) | ATP + CoA + fa6 → AMP + PPi + Iso-C16:0 CoA | cytosol | 6.2.1.2, 6.2.1.3 | CP102263_1_461 or CP102263_1_597 or CP102263_1_758 | -
fatty-acid--CoA ligase (Iso-C17:0) | ATP + CoA + fa11 → AMP + PPi + Iso-C17:0 CoA | cytosol | 6.2.1.2, 6.2.1.3 | CP102263_1_461 or CP102263_1_597 or CP102263_1_758 | -
acyl coa transferase (c18:1(c9)) | ATP + CoA + Oleate → H+ + AMP + PPi + cis-octadec-9-enoyl-coa | cytosol | 6.2.1.2, 6.2.1.3 | CP102263_1_461 or CP102263_1_597 or CP102263_1_758 | -
b-ketoacyl synthetase (Iso-C14:0) | 12 H+ + 8 NADPH + 4 Malonyl-acyl-carrierprotein- + Iso-C6:0 ACP → 4 CO2 + 4 H2O + 8 NADP + 4 ACP + Iso-C14:0 ACP | cytosol | 2.3.1.179, 2.3.1.41 | CP102263_1_1117 | -
b-ketoacyl synthetase (Iso-C15:0) | 12 H+ + 8 NADPH + 4 Malonyl-acyl-carrierprotein- + Iso-C7:0 ACP → 4 CO2 + 4 H2O + 8 NADP + 4 ACP + iso-C15:0 ACP | cytosol | 2.3.1.179, 2.3.1.41 | CP102263_1_1117 | -
b-ketoacyl synthetase (C15:0) | 15 H+ + 10 NADPH + 5 Malonyl-acyl-carrierprotein- + Fatty Acid (n-C5:0 ACP) → 5 CO2 + 5 H2O + 10 NADP + 5 ACP + pentadecanoyl-ACP (n-C15:0ACP) | cytosol | 2.3.1.179, 2.3.1.41 | CP102263_1_1117 | -
b-ketoacyl synthetase (Iso-C16:0) | 15 H+ + 10 NADPH + 5 Malonyl-acyl-carrierprotein- + Iso-C6:0 ACP → 5 CO2 + 5 H2O + 10 NADP + 5 ACP + Iso-C16:0 ACP | cytosol | 2.3.1.179, 2.3.1.41 | CP102263_1_1117 | -
b-ketoacyl synthetase (C17:0) | 18 H+ + 12 NADPH + 6 Malonyl-acyl-carrierprotein- + Fatty Acid (n-C5:0 ACP) → 6 CO2 + 6 H2O + 12 NADP + 6 ACP + heptadecanoyl-ACP (n-C17:0ACP) | cytosol | 2.3.1.179, 2.3.1.41 | CP102263_1_1117 | -
RXN-9548 | H2O + Stearoyl-[acyl-carrier protein] → H+ + ACP + ocdca | cytosol | 3.1.2.14 | - | -

Genes: CP102263_1_461, CP102263_1_597, CP102263_1_758, CP102263_1_1678, CP102263_1_1334, CP102263_1_1117, CP102263_1_3416, CP102263_1_368, CP102263_1_1448, CP102263_1_3576

Subsystem: stearate biosynthesis IV